EMBL GEMs Terriglobus roseus DSM 18391: Inorganic Ion Transport and Metabolism
Organism: Terriglobus roseus DSM 18391
35 reactions and 19 genes.
The model file names no subsystems; reactions are grouped by the subsystem or pathway that their identifiers have in BiGG, VMH, KEGG or MetaCyc, so a group may be only a fragment of its pathway.

- H+ [cytosol] + 2 Chloride [periplasm] -> 2 Chloride [cytosol] + H+ [periplasm]. Chloride transport out via proton antiport (2:1) (periplasm), encoded by WP_014785666.1.
- 4 Cu+ + 4 H+ + O2 -> 4 Cu2+ + 2 H2O in the periplasm. Cuprous Oxidase (Cu+1) (EC 1.16.3), encoded by WP_014784476.1 or WP_014785014.1.
- Cu2+ [periplasm] -> Cu2+ [cytosol]. Copper transport in via permease (no H+), no gene assigned.
- ATP [cytosol] + Cu2+ [cytosol] + H2O [cytosol] -> ADP [cytosol] + H+ [cytosol] + Phosphate [cytosol] + Cu2+ [periplasm]. Copper (Cu+2) ABC transporter (periplasm) (EC 3.6.3.4), encoded by WP_014785012.1.
- Reduced FMN + Isethionic acid + O2 -> FMN + Glycolaldehyde + H+ + H2O + Sulfite in the cytosol. FMNH2-dependent monooxygenase (EC 1.14.14.5), encoded by WP_014784337.1.
- Reduced FMN + Methanesulfonate + O2 -> Formaldehyde + FMN + H+ + H2O + Sulfite in the cytosol. FMNH2-dependent monooxygenase (methanesulfonate) (EC 1.14.14.5), encoded by WP_014784337.1.
- Ethanesulfonate + Reduced FMN + O2 -> Acetaldehyde + FMN + H+ + H2O + Sulfite in the cytosol. FMNH2-dependent monooxygenase (ethanesulfonate), encoded by WP_014784337.1.
- Butanesulfonate + Reduced FMN + O2 -> Butanal + FMN + H+ + H2O + Sulfite in the cytosol. FMNH2-dependent monooxygenase (butanesulfonate) (EC 1.14.14.5), encoded by WP_014784337.1.
- Reduced FMN + O2 + Sulfoacetate -> FMN + Glyoxylate + H+ + H2O + Sulfite in the cytosol. FMNH2-dependent monooxygenase (sulfoacetate), encoded by WP_014784337.1.
- Magnesium [periplasm] -> Magnesium [cytosol]. Magnesium (+2) transport in via diffusion, encoded by WP_014786851.1.
- ATP [cytosol] + H2O [cytosol] + Magnesium [periplasm] -> ADP [cytosol] + H+ [cytosol] + Magnesium [cytosol] + Phosphate [cytosol]. Magnesium (Mg+2) ABC transporter (ubtake, periplasm) (EC 3.6.3.2), encoded by WP_014786032.1.
- Mn2+ [cytosol] + H+ [periplasm] -> H+ [cytosol] + Mn2+ [periplasm]. Manganese (Mn+2) transport out via proton antiport (periplasm), encoded by WP_014784666.1 or WP_014787758.1.
- ATP [cytosol] + H2O [cytosol] + Molybdate [periplasm] -> ADP [cytosol] + H+ [cytosol] + Molybdate [cytosol] + Phosphate [cytosol]. Molybdate transport via ABC system (periplasm) (EC 3.6.3.29), no gene assigned.
- Sodium [cytosol] + H+ [periplasm] -> H+ [cytosol] + Sodium [periplasm]. Sodium transport out via proton antiport (cytoplasm to periplasm), encoded by WP_014784000.1 or WP_014784015.1.
- Ammonium [periplasm] <-> Ammonium [cytosol]. Ammonia reversible transport (periplasm), encoded by WP_081490615.1 (can also be spontaneous).
- H+ [periplasm] + Nitrite [periplasm] <-> H+ [cytosol] + Nitrite [cytosol]. Nitrite transport in via proton symport, reversible (periplasm), encoded by WP_014786995.1.
- O2 [periplasm] <-> O2 [cytosol]. O2 transport via diffusion (periplasm), spontaneous (no gene).
- H+ [periplasm] + Phosphate [periplasm] <-> H+ [cytosol] + Phosphate [cytosol]. Phosphate reversible transport via symport (periplasm), encoded by WP_014784598.1.
- ATP [cytosol] + H2O [cytosol] + Phosphate [periplasm] -> ADP [cytosol] + H+ [cytosol] + 2 Phosphate [cytosol]. Phosphate transport via ABC system (uptake, periplasm) (EC 3.6.3.27), encoded by WP_014784921.1 and WP_014784922.1 and WP_014784923.1 and WP_014784924.1.
- ATP [cytosol] + H2O [cytosol] + Salmochelin-S4-Fe-III [periplasm] -> ADP [cytosol] + H+ [cytosol] + Phosphate [cytosol] + Salmochelin-S4-Fe-III [cytosol]. Salmochelin S4 Fe III transport via ABC system periplasm, no gene assigned.
- Reduced riboflavin + 2 Salmochelin-S4-Fe-III -> 2 Fe2+ + 2 H+ + Riboflavin + 2 Salmochelin-S4 in the cytosol. Salmochelin S4 Fe III reduction Fe III unloading, no gene assigned.
- Fe2+ [cytosol] + H+ [periplasm] -> H+ [cytosol] + Fe2+ [periplasm]. Iron (Fe+2) transport out via proton antiport (periplasm), encoded by WP_014784666.1.
- ATP [cytosol] + H2O [cytosol] + Fe2+ [periplasm] -> ADP [cytosol] + Fe2+ [cytosol] + H+ [cytosol] + Phosphate [cytosol]. Iron (II) transport via ABC system (periplasm), encoded by WP_014784005.1.
- 4 Fe2+ + 4 H+ + O2 -> 4 Fe3+ + 2 H2O in the periplasm. Ferroxidase (EC 1.16.3.1), encoded by WP_014784476.1 or WP_014785014.1.
- H+ [periplasm] + Salmochelin-S4 [periplasm] -> H+ [cytosol] + Salmochelin-S4 [extracellular space]. Salmochelin S4 transport secretion periplasm, no gene assigned.
- H+ [periplasm] + Sulfate [periplasm] -> H+ [cytosol] + Sulfate [cytosol]. Sulfate transport in via proton symport (periplasm to cytoplasm), no gene assigned.
- Cadmium [cytosol] + H+ [periplasm] -> H+ [cytosol] + Cadmium [periplasm]. Cadmium (Cd+2) transport out via proton antiport (periplasm), encoded by WP_014784666.1 or WP_014787758.1.
- Cadmium [periplasm] -> Cadmium [cytosol]. Cadmium (+2) transport in via permease (no H+), no gene assigned.
- Co2+ [cytosol] + H+ [periplasm] -> H+ [cytosol] + Co2+ [periplasm]. Cobalt (Co+2) transport out via proton antiport (periplasm), encoded by WP_014784666.1 or WP_014787758.1.
- Co2+ [periplasm] -> Co2+ [cytosol]. Cobalt transport in via permease (no H+), encoded by WP_014786851.1.
- Nickel [cytosol] + H+ [periplasm] -> H+ [cytosol] + Nickel [periplasm]. Nickle (Ni+2) transport out via proton antiport (periplasm), encoded by WP_014784666.1 or WP_014787758.1.
- Nickel [periplasm] -> Nickel [cytosol]. Nickel (+2) transport in via permease (no H+), encoded by WP_014786851.1.
- ATP [cytosol] + H2O [cytosol] + Nickel [periplasm] -> ADP [cytosol] + H+ [cytosol] + Nickel [cytosol] + Phosphate [cytosol]. Nickel transport via ABC system (uptake, periplasm) (EC 3.6.3.24), encoded by WP_014786032.1.
- Zinc [cytosol] + H+ [periplasm] -> H+ [cytosol] + Zinc [periplasm]. Zinc (Zn+2) transport out via proton antiport (periplasm), encoded by WP_014784666.1 or WP_014787758.1.
- Zinc [periplasm] -> Zinc [cytosol]. Zinc transport in via permease (no H+), no gene assigned.